Phenylpropanoid biosynthesis in Streptomyces coelicolor A3(2)
Subsystem of scoGEM, a genome-scale metabolic model of Streptomyces coelicolor A3(2). It holds 1 reaction and 1 gene.
The model file names no subsystems; reactions are grouped by the subsystem or pathway that their identifiers have in BiGG, VMH, KEGG or MetaCyc, so a group may be only a fragment of its pathway.

1. cinnamate:CoA ligase;trans-cinnamate:CoA ligase
   ATP + trans-cinnamate + CoA → AMP + (E)-cinnamoyl-CoA + Diphosphate  (cytoplasm)
   Genes: SCO4383